Pseudomonas_fluorescens_SBW25_SEED_model (auz107/DS_Lab): Thiamine metabolism
Organism: Pseudomonas fluorescens
6 reactions and 5 genes.
The model file names no subsystems; reactions are grouped by the subsystem or pathway that their identifiers have in BiGG, VMH, KEGG or MetaCyc, so a group may be only a fragment of its pathway.

reaction | equation | compartment | EC | gene rule | PMID
1-Deoxy-D-xylulose-5-phosphate pyruvate-lyase (carboxylating) | Pyruvate + Glyceraldehyde3-phosphate + H+ → 1-deoxy-D-xylulose5-phosphate + CO2 | cytosol | 2.2.1.7 | kb|g.392.peg.5826 | -
glycine oxidase | Glycine → Iminoglycine + 3 H+ | cytosol | 1.4.3.19 | kb|g.392.peg.57 | -
ATP:4-amino-5-hydroxymethyl-2-methylpyrimidine 5-phosphotransferase | Toxopyrimidine + ATP ⇌ ADP + 4-Amino-5-phosphomethyl-2-methylpyrimidine | cytosol | 2.7.1.49 | kb|g.392.peg.5046 | -
ATP:4-amino-2-methyl-5-phosphomethylpyrimidine phosphotransferase | ATP + 4-Amino-5-phosphomethyl-2-methylpyrimidine ⇌ ADP + 4-Amino-2-methyl-5-diphosphomethylpyrimidine | cytosol | 2.7.4.7 | kb|g.392.peg.5046 | -
2-Methyl-4-amino-5-hydroxymethylpyrimidine-diphosphate:4-methyl-5- | 4-Methyl-5--2-phosphoethyl-thiazole + H+ + 4-Amino-2-methyl-5-diphosphomethylpyrimidine ⇌ PPi + Thiamine phosphate | cytosol | 2.5.1.3 | kb|g.392.peg.5828 | -
ATP:thiamin-phosphate phosphotransferase | ATP + Thiamine phosphate ⇌ ADP + TPP | cytosol | 2.7.4.16 | kb|g.392.peg.5071 | -